Pathway: Starch and sucrose metabolism - Allobosea sp. NBC_00550
KEGG pathway bow00500
Organism: Allobosea sp. NBC_00550 (Prokaryotes > Bacteria > Alphaproteobacteria > Allobosea)
Derived from the reference map by orthology, which does not show that the pathway is active here.
Only part of this genome's gene assignments is listed here.
Class: Metabolism > Carbohydrate metabolism

Glycogen degradation, glycogen => glucose-6P (module M00855, complete in this genome):
(1) Starch => D-Glucose 1-phosphate. Starch + Orthophosphate <=> Amylose + D-Glucose 1-phosphate (R02111, EC 2.4.1.1). Catalysed by glycogen phosphorylase: NWE53_01905; 4-alpha-glucanotransferase: malQ (NWE53_01875); glycogen debranching enzyme: glgX (NWE53_01900).
(2) D-Glucose 1-phosphate <=> D-Glucose 6-phosphate (R08639, EC 5.4.2.2). Catalysed by phosphoglucomutase: pgm (NWE53_11875).

Trehalose biosynthesis, D-glucose-1P => trehalose (module M00565, partly present):
(1) D-Glucose 1-phosphate => ADP-glucose. Reaction R00948.
(2) ADP-glucose => Amylose. ADP-glucose + Amylose <=> ADP + Amylose (R02421, EC 2.4.1.21). Catalysed by starch synthase: glgA (NWE53_01890).
(3) Amylose <=> Starch (R02110, EC 2.4.1.18). Catalysed by 1,4-alpha-glucan branching enzyme: glgB (NWE53_01880).
(4) Starch => Maltodextrin. Starch + n H2O <=> (n+1) Maltodextrin (R11261, EC 3.2.1.68). Catalysed by isoamylase: glgX (NWE53_01895).
(5) Maltodextrin <=> 1-alpha-D-[(1->4)-alpha-D-Glucosyl](n-1)-alpha-D-glucopyranoside. Reaction R01824.
(6) 1-alpha-D-[(1->4)-alpha-D-Glucosyl](n-1)-alpha-D-glucopyranoside => alpha,alpha-Trehalose. Reaction R11256.

Further reactions:
- UDP-glucose + D-Glucose 6-phosphate => alpha,alpha'-Trehalose 6-phosphate. UDP-glucose + alpha-D-Glucose 6-phosphate <=> UDP + alpha,alpha'-Trehalose 6-phosphate (R02737, EC 2.4.1.15). Catalysed by trehalose 6-phosphate synthase: otsA (NWE53_25295).
- alpha,alpha'-Trehalose 6-phosphate => alpha,alpha-Trehalose. alpha,alpha'-Trehalose 6-phosphate + H2O <=> alpha,alpha-Trehalose + Orthophosphate (R02778, EC 3.1.3.12). Catalysed by trehalose 6-phosphate phosphatase: otsB (NWE53_25290).
- Maltose => D-Glucose. Maltose + H2O <=> 2 D-Glucose (R00028, EC 3.2.1.20). Catalysed by alpha-glucosidase: NWE53_11255.
- Maltose => D-Glucose + Amylose. Amylose + n D-Glucose <=> n Maltose (R05196, EC 2.4.1.25). Catalysed by 4-alpha-glucanotransferase: malQ.
- Sucrose => D-Glucose + D-Fructose. Sucrose + H2O <=> D-Fructose + D-Glucose (R00801, EC 3.2.1.20). Catalysed by alpha-glucosidase: NWE53_11255.
- UDP-glucose => Cellulose. UDP-glucose + Cellulose <=> UDP + Cellulose (R02889, EC 2.4.1.12). Catalysed by cellulose synthase (UDP-forming): bcsA (NWE53_14640).

Modules complete in this genome:
- Glycogen degradation, glycogen => glucose-6P (M00855)
